SRR9206104.asm1 (Gibbons-Lab/2021_microbiome_course_data): Central Metabolism
Organism: an organism or community that the file does not name
7 reactions and 7 genes.
The model file names no subsystems; reactions are grouped by the subsystem or pathway that their identifiers have in BiGG, VMH, KEGG or MetaCyc, so a group may be only a fragment of its pathway.

- 3-Hydroxypropanal + H+ + NADH <-> 1,3-Propanediol + NAD+ in the cytosol. 1,3-propanediol dehydrogenase (EC 1.1.1.202), encoded by k141_852_239.
- Butanoyl-CoA <-> Isobutyryl-CoA in the cytosol. Isobutyryl-CoA mutase (EC 5.4.99.13), encoded by k141_1084_307.
- Myo-Inositol + NAD+ -> 2-Inosose + H+ + NADH in the cytosol. Inositol 2-dehydrogenase (EC 1.1.1.18), no gene assigned.
- Acetoacetate + Succinyl-CoA <-> Acetoacetyl-CoA + Succinate in the cytosol. 3-oxoacid CoA-transferase (Succinyl-CoA: acetoacetate) (EC 2.8.3.5), encoded by k141_325_82.
- 2 H+ [periplasm] + Menaquinone 8 [cytosol] + Succinate [cytosol] -> Fumarate [cytosol] + 2 H+ [cytosol] + Menaquinol 8 [cytosol]. Fumarate reductase / succinate dehydrogenase (irreversible) (periplasmic, membrane potential dissipating), encoded by k141_325_21 and k141_325_22 and k141_325_23.
- ATP + Phosphate + Pyruvate -> AMP + H+ + Phosphoenolpyruvate + Diphosphate in the cytosol. Pyruvate,phosphate dikinase. (EC 2.7.9.1), encoded by k141_1085_657.
- Vinylacetyl-CoA <-> Crotonoyl-CoA in the cytosol. Vinylacetyl-CoA Delta-isomerase (EC 5.3.3.3), no gene assigned.

Genes: k141_852_239, k141_325_21, k141_325_22, k141_325_23, k141_1084_307, k141_325_82, k141_1085_657